Vancomycin resistance - Helicobacter pylori oki673
KEGG pathway hpyg01502
Organism: Helicobacter pylori oki673 (Prokaryotes > Bacteria > Campylobacterota > Helicobacter)
Derived from the reference map by orthology, which does not show that the pathway is active here.
Only part of this genome's gene assignments is listed here.
Class: Human Diseases > Drug resistance: antimicrobial

Vancomycin (VCM) is a glycopeptide antibiotic agent that inhibits the synthesis of peptidolgycan in the production of bacterial cell walls. It is active in most Gram-positive bacteria and acts by binding to the D-Ala-D-Ala C-terminus of pentapeptide, thus blocking the addition of subunits to the peptidoglycan backbone. The resistance to VCM was first described among enterococci in the late 1980s in Europe. Subsequently, vancomycin-resistant enteococci (VRE) have been observed in many countries. The genes encoding resistance are carried on plasmids that can tranfer themselves from cell to cell and on tranponsons that can jump from plamids to the chromosome. Up to now, at least six resistance operon types are characterized, namely VanA, VanB, VanC, VanD, VanE and VanG. The VanA and VanB operons are detected on plasmids or in the chromosome, whereas the rest are found in the chromosome. In addition, Streptomyces, which is non-pathogenic, non-glycopeptide-producing actinomycete, also shows high-level resistance to VCM. In Streptomyces, novel genes (vanK and vanJ) are characterized with no counterparts found in the resistance clusters of pathogenic bacteria. The expression of vancomycin resistance pathway is induced by the VanS-VanR two component system, and D-Ala-D-Lac or D-Ala-D-Ser dipsipeptides are formed in place of D-Ala-D-Ala dipeptide. Thus, VCM cannot bind to pentadepsipeptide[D-Lac] or pentadepsipeptide[D-Ser]. The D-Ala-D-Lac variation shows high levels of resistance to VCM, especially in VanA type, wheras the D-Ala-D-Ser variation shows low levels of resistance. The modified pepidoglycan can interact with cross-linking enzymes (PBPs), thus cell wall is successfully formed.

## Genes
HPOKI673_02660: phospho-N-acetylmuramoyl-pentapeptide-transferase [K01000; EC 2.7.8.13]
HPOKI673_04765: alanine racemase [K01775; EC 5.1.1.1]
HPOKI673_03725: D-alanine--D-alanine ligase [K01921; EC 6.3.2.4]
HPOKI673_03735: UDP-MurNac-pentapeptide presynthetase MurF [K01929; EC 6.3.2.10]
HPOKI673_05750: UDP-diphospho-muramoylpentapeptide beta-N-acetylglucosaminyltransferase [K02563; EC 2.4.1.227]
